One subsystem of SRR9275259.asm1 (Gibbons-Lab/2021_microbiome_course_data), a genome-scale metabolic model of an organism or community that the file does not name: 3 reactions and 2 genes.
The model file names no subsystems; reactions are grouped by the subsystem or pathway that their identifiers have in BiGG, VMH, KEGG or MetaCyc, so a group may be only a fragment of its pathway.

- Dehydroglycine + H2O + H+ → Glyoxylate + Ammonium in the cytosol. Dehydroglycine Hydratase, spontaneous (no gene).
- Glyoxylate + H+ + NADH → Glycolate + NAD+ in the cytosol. Glycolate dehydrogenase (NAD) (EC 1.1.1.26, 1.1.1.29, 1.1.1.79), encoded by k141_1464_160.
- ATP + (R)-Glycerate → 3-Phospho-D-glycerate + ADP + H+ in the cytosol. Glycerate kinase (EC 2.7.1.31), encoded by k141_1527_23.

Subsystem: Glyoxylate Metabolism